Metabolic pathways - Clostridioides difficile 630 (part 1 of 6)
KEGG pathway cdf01100
Organism: Clostridioides difficile 630 (Prokaryotes > Bacteria > Clostridia > Clostridioides)
Genes are placed on KEGG's reference pathway by orthology. The organism may not use every step.
Class: Pathway map

[Fatty acid biosynthesis, elongation (module M00083, complete in this genome)]
Step 1: Acetyl-[acyl-carrier protein] + Malonyl-[acyl-carrier protein] <=> Acetoacetyl-[acp]. Acetyl-[acyl-carrier protein] + Malonyl-[acyl-carrier protein] <=> Acetoacetyl-[acp] + CO2 + Acyl-carrier protein (R04355, EC 2.3.1.179). Catalysed by 3-oxoacyl-[acyl-carrier-protein] synthase II: fabF (CD630_11840).
Step 2: Acetoacetyl-[acp] <=> (3R)-3-Hydroxybutanoyl-[acyl-carrier protein]. (3R)-3-Hydroxybutanoyl-[acyl-carrier protein] + NADP+ <=> Acetoacetyl-[acp] + NADPH + H+ (R04533, EC 1.1.1.100). Catalysed by 3-oxoacyl-[acyl-carrier protein] reductase: fabG (CD630_11820), fabG (CD630_25770).
Step 3: (3R)-3-Hydroxybutanoyl-[acyl-carrier protein] <=> But-2-enoyl-[acyl-carrier protein]. (3R)-3-Hydroxybutanoyl-[acyl-carrier protein] <=> But-2-enoyl-[acyl-carrier protein] + H2O (R04428, EC 4.2.1.59). Catalysed by 3-hydroxyacyl-[acyl-carrier-protein] dehydratase: fabZ (CD630_01280).
Step 4: But-2-enoyl-[acyl-carrier protein] <=> Butyryl-[acp]. Butyryl-[acp] + NAD+ <=> But-2-enoyl-[acyl-carrier protein] + NADH + H+ (R04429, EC 1.3.1.9). Catalysed by enoyl-[acyl-carrier protein] reductase II: fabK (CD630_11800).
Step 5: Butyryl-[acp] + Malonyl-[acyl-carrier protein] <=> 3-Oxohexanoyl-[acp]. Butyryl-[acp] + Malonyl-[acyl-carrier protein] <=> 3-Oxohexanoyl-[acp] + CO2 + Acyl-carrier protein (R04952, EC 2.3.1.179). Catalysed by 3-oxoacyl-[acyl-carrier-protein] synthase II: fabF.
Step 6: 3-Oxohexanoyl-[acp] <=> (3R)-3-Hydroxyhexanoyl-[acyl-carrier protein]. (3R)-3-Hydroxyhexanoyl-[acyl-carrier protein] + NADP+ <=> 3-Oxohexanoyl-[acp] + NADPH + H+ (R04953, EC 1.1.1.100). Catalysed by 3-oxoacyl-[acyl-carrier protein] reductase: fabG.
Step 7: (3R)-3-Hydroxyhexanoyl-[acyl-carrier protein] <=> trans-Hex-2-enoyl-[acp]. (3R)-3-Hydroxyhexanoyl-[acyl-carrier protein] <=> trans-Hex-2-enoyl-[acp] + H2O (R04954, EC 4.2.1.59). Catalysed by 3-hydroxyacyl-[acyl-carrier-protein] dehydratase: fabZ.
Step 8: trans-Hex-2-enoyl-[acp] <=> Hexanoyl-[acp]. Hexanoyl-[acp] + NAD+ <=> trans-Hex-2-enoyl-[acp] + NADH + H+ (R04955, EC 1.3.1.9). Catalysed by enoyl-[acyl-carrier protein] reductase II: fabK.
Step 9: Hexanoyl-[acp] + Malonyl-[acyl-carrier protein] <=> 3-Oxooctanoyl-[acp]. Hexanoyl-[acp] + Malonyl-[acyl-carrier protein] <=> 3-Oxooctanoyl-[acp] + CO2 + Acyl-carrier protein (R04957, EC 2.3.1.179). Catalysed by 3-oxoacyl-[acyl-carrier-protein] synthase II: fabF.
Step 10: 3-Oxooctanoyl-[acp] <=> (3R)-3-Hydroxyoctanoyl-[acyl-carrier protein]. (3R)-3-Hydroxyoctanoyl-[acyl-carrier protein] + NADP+ <=> 3-Oxooctanoyl-[acp] + NADPH + H+ (R04536, EC 1.1.1.100). Catalysed by 3-oxoacyl-[acyl-carrier protein] reductase: fabG.
Step 11: (3R)-3-Hydroxyoctanoyl-[acyl-carrier protein] <=> trans-Oct-2-enoyl-[acp]. (3R)-3-Hydroxyoctanoyl-[acyl-carrier protein] <=> trans-Oct-2-enoyl-[acp] + H2O (R04537, EC 4.2.1.59). Catalysed by 3-hydroxyacyl-[acyl-carrier-protein] dehydratase: fabZ.
Step 12: trans-Oct-2-enoyl-[acp] <=> Octanoyl-[acp]. Octanoyl-[acp] + NAD+ <=> trans-Oct-2-enoyl-[acp] + NADH + H+ (R04958, EC 1.3.1.9). Catalysed by enoyl-[acyl-carrier protein] reductase II: fabK.
Step 13: Octanoyl-[acp] + Malonyl-[acyl-carrier protein] <=> 3-Oxodecanoyl-[acp]. Octanoyl-[acp] + Malonyl-[acyl-carrier protein] <=> 3-Oxodecanoyl-[acp] + CO2 + Acyl-carrier protein (R04960, EC 2.3.1.179). Catalysed by 3-oxoacyl-[acyl-carrier-protein] synthase II: fabF.
Step 14: 3-Oxodecanoyl-[acp] <=> (3R)-3-Hydroxydecanoyl-[acyl-carrier protein]. (3R)-3-Hydroxydecanoyl-[acyl-carrier protein] + NADP+ <=> 3-Oxodecanoyl-[acp] + NADPH (R04534, EC 1.1.1.100). Catalysed by 3-oxoacyl-[acyl-carrier protein] reductase: fabG.
Step 15: (3R)-3-Hydroxydecanoyl-[acyl-carrier protein] <=> trans-Dec-2-enoyl-[acp]. (3R)-3-Hydroxydecanoyl-[acyl-carrier protein] <=> trans-Dec-2-enoyl-[acp] + H2O (R04535, EC 4.2.1.59). Catalysed by 3-hydroxyacyl-[acyl-carrier-protein] dehydratase: fabZ.
Step 16: trans-Dec-2-enoyl-[acp] <=> Decanoyl-[acp]. Decanoyl-[acp] + NAD+ <=> trans-Dec-2-enoyl-[acp] + NADH + H+ (R04961, EC 1.3.1.9). Catalysed by enoyl-[acyl-carrier protein] reductase II: fabK.
Step 17: Decanoyl-[acp] + Malonyl-[acyl-carrier protein] <=> 3-Oxododecanoyl-[acp]. Decanoyl-[acp] + Malonyl-[acyl-carrier protein] <=> 3-Oxododecanoyl-[acp] + CO2 + Acyl-carrier protein (R04963, EC 2.3.1.179). Catalysed by 3-oxoacyl-[acyl-carrier-protein] synthase II: fabF.
Step 18: 3-Oxododecanoyl-[acp] <=> (3R)-3-Hydroxydodecanoyl-[acyl-carrier protein]. (3R)-3-Hydroxydodecanoyl-[acyl-carrier protein] + NADP+ <=> 3-Oxododecanoyl-[acp] + NADPH + H+ (R04964, EC 1.1.1.100). Catalysed by 3-oxoacyl-[acyl-carrier protein] reductase: fabG.
Step 19: (3R)-3-Hydroxydodecanoyl-[acyl-carrier protein] <=> trans-Dodec-2-enoyl-[acp]. (3R)-3-Hydroxydodecanoyl-[acyl-carrier protein] <=> trans-Dodec-2-enoyl-[acp] + H2O (R04965, EC 4.2.1.59). Catalysed by 3-hydroxyacyl-[acyl-carrier-protein] dehydratase: fabZ.
Step 20: trans-Dodec-2-enoyl-[acp] <=> Dodecanoyl-[acyl-carrier protein]. Dodecanoyl-[acyl-carrier protein] + NAD+ <=> trans-Dodec-2-enoyl-[acp] + NADH + H+ (R04724, EC 1.3.1.9). Catalysed by enoyl-[acyl-carrier protein] reductase II: fabK.
Step 21: Dodecanoyl-[acyl-carrier protein] + Malonyl-[acyl-carrier protein] <=> 3-Oxotetradecanoyl-[acp]. Dodecanoyl-[acyl-carrier protein] + Malonyl-[acyl-carrier protein] <=> 3-Oxotetradecanoyl-[acp] + CO2 + Acyl-carrier protein (R04726, EC 2.3.1.179). Catalysed by 3-oxoacyl-[acyl-carrier-protein] synthase II: fabF.
Step 22: 3-Oxotetradecanoyl-[acp] <=> (3R)-3-Hydroxytetradecanoyl-[acyl-carrier protein]. (3R)-3-Hydroxytetradecanoyl-[acyl-carrier protein] + NADP+ <=> 3-Oxotetradecanoyl-[acp] + NADPH + H+ (R04566, EC 1.1.1.100). Catalysed by 3-oxoacyl-[acyl-carrier protein] reductase: fabG.
Step 23: (3R)-3-Hydroxytetradecanoyl-[acyl-carrier protein] <=> trans-Tetradec-2-enoyl-[acp]. (3R)-3-Hydroxytetradecanoyl-[acyl-carrier protein] <=> trans-Tetradec-2-enoyl-[acp] + H2O (R04568, EC 4.2.1.59). Catalysed by 3-hydroxyacyl-[acyl-carrier-protein] dehydratase: fabZ.
Step 24: trans-Tetradec-2-enoyl-[acp] <=> Tetradecanoyl-[acp]. Tetradecanoyl-[acp] + NAD+ <=> trans-Tetradec-2-enoyl-[acp] + NADH + H+ (R04966, EC 1.3.1.9). Catalysed by enoyl-[acyl-carrier protein] reductase II: fabK.
Step 25: Tetradecanoyl-[acp] + Malonyl-[acyl-carrier protein] <=> 3-Oxohexadecanoyl-[acp]. Tetradecanoyl-[acp] + Malonyl-[acyl-carrier protein] <=> 3-Oxohexadecanoyl-[acp] + CO2 + Acyl-carrier protein (R04968, EC 2.3.1.179). Catalysed by 3-oxoacyl-[acyl-carrier-protein] synthase II: fabF.
Step 26: 3-Oxohexadecanoyl-[acp] <=> (3R)-3-Hydroxypalmitoyl-[acyl-carrier protein]. (3R)-3-Hydroxypalmitoyl-[acyl-carrier protein] + NADP+ <=> 3-Oxohexadecanoyl-[acp] + NADPH + H+ (R04543, EC 1.1.1.100). Catalysed by 3-oxoacyl-[acyl-carrier protein] reductase: fabG.
Step 27: (3R)-3-Hydroxypalmitoyl-[acyl-carrier protein] <=> trans-Hexadec-2-enoyl-[acp]. (3R)-3-Hydroxypalmitoyl-[acyl-carrier protein] <=> trans-Hexadec-2-enoyl-[acp] + H2O (R04544, EC 4.2.1.59). Catalysed by 3-hydroxyacyl-[acyl-carrier-protein] dehydratase: fabZ.
Step 28: trans-Hexadec-2-enoyl-[acp] <=> Hexadecanoyl-[acp]. Hexadecanoyl-[acp] + NAD+ <=> trans-Hexadec-2-enoyl-[acp] + NADH + H+ (R04969, EC 1.3.1.9). Catalysed by enoyl-[acyl-carrier protein] reductase II: fabK.

[Glycolysis (Embden-Meyerhof pathway), glucose => pyruvate (module M00001, complete in this genome)]
Step 1: alpha-D-Glucose <=> alpha-D-Glucose 6-phosphate. ATP + alpha-D-Glucose <=> ADP + alpha-D-Glucose 6-phosphate (R01786, EC 2.7.1.2). Catalysed by glucokinase: CD630_24590.
Step 2: alpha-D-Glucose 6-phosphate <=> D-Fructose 6-phosphate (R13199, EC 5.3.1.9). Catalysed by glucose-6-phosphate isomerase: pgi (CD630_32850).
Step 3: D-Fructose 6-phosphate <=> D-Fructose 1,6-bisphosphate. ATP + D-Fructose 6-phosphate <=> ADP + D-Fructose 1,6-bisphosphate (R00756, EC 2.7.1.11). Catalysed by 6-phosphofructokinase 1: pfkA (CD630_33950); ATP-dependent phosphofructokinase / diphosphate-dependent phosphofructokinase: CD630_31100.
Step 4: D-Fructose 1,6-bisphosphate <=> Glycerone phosphate + D-Glyceraldehyde 3-phosphate (R01068, EC 4.1.2.13). Catalysed by fructose-bisphosphate aldolase, class II: fba (CD630_04030), CD630_31350.
Step 5: Glycerone phosphate <=> D-Glyceraldehyde 3-phosphate. D-Glyceraldehyde 3-phosphate <=> Glycerone phosphate (R01015, EC 5.3.1.1). Catalysed by triosephosphate isomerase (TIM): tpi (CD630_31720).
Step 6: D-Glyceraldehyde 3-phosphate <=> 3-Phospho-D-glyceroyl phosphate. D-Glyceraldehyde 3-phosphate + Orthophosphate + NAD+ <=> 3-Phospho-D-glyceroyl phosphate + NADH + H+ (R01061, EC 1.2.1.12, 1.2.1.59). Catalysed by glyceraldehyde 3-phosphate dehydrogenase (phosphorylating): gapA (CD630_31740); glyceraldehyde-3-phosphate dehydrogenase (NAD(P)+) (phosphorylating): gapB (CD630_17670). Alternatively: D-Glyceraldehyde 3-phosphate + Orthophosphate + NADP+ <=> 3-Phospho-D-glyceroyl phosphate + NADPH + H+ (R01063, EC 1.2.1.59). Catalysed by glyceraldehyde-3-phosphate dehydrogenase (NAD(P)+) (phosphorylating): gapB.
Step 7: 3-Phospho-D-glyceroyl phosphate <=> 3-Phospho-D-glycerate. ATP + 3-Phospho-D-glycerate <=> ADP + 3-Phospho-D-glyceroyl phosphate (R01512, EC 2.7.2.3). Catalysed by phosphoglycerate kinase: pgk (CD630_31730).
Step 8: 3-Phospho-D-glycerate <=> 2-Phospho-D-glycerate. 2-Phospho-D-glycerate <=> 3-Phospho-D-glycerate (R01518, EC 5.4.2.12). Catalysed by 2,3-bisphosphoglycerate-independent phosphoglycerate mutase: gpmI (CD630_31710).
Step 9: 2-Phospho-D-glycerate <=> Phosphoenolpyruvate. 2-Phospho-D-glycerate <=> Phosphoenolpyruvate + H2O (R00658, EC 4.2.1.11). Catalysed by enolase 1/2/3: eno (CD630_31700).
Step 10: Phosphoenolpyruvate <=> Pyruvate. ATP + Pyruvate <=> ADP + Phosphoenolpyruvate (R00200, EC 2.7.1.40). Catalysed by pyruvate kinase: pyk (CD630_33940).

[Histidine biosynthesis, PRPP => histidine (module M00026, complete in this genome)]
Step 1: 5-Phospho-alpha-D-ribose 1-diphosphate <=> 1-(5-Phospho-D-ribosyl)-ATP. 1-(5-Phospho-D-ribosyl)-ATP + Diphosphate <=> ATP + 5-Phospho-alpha-D-ribose 1-diphosphate (R01071, EC 2.4.2.17). Catalysed by ATP phosphoribosyltransferase: hisG (CD630_15480); ATP phosphoribosyltransferase regulatory subunit: hisZ (CD630_15470).
Step 2: 1-(5-Phospho-D-ribosyl)-ATP <=> Phosphoribosyl-AMP. 1-(5-Phospho-D-ribosyl)-ATP + H2O <=> Phosphoribosyl-AMP + Diphosphate (R04035, EC 3.6.1.31). Catalysed by phosphoribosyl-AMP cyclohydrolase / phosphoribosyl-ATP pyrophosphohydrolase: hisI (CD630_15540).
Step 3: Phosphoribosyl-AMP <=> 5-(5-Phospho-D-ribosylaminoformimino)-1-(5-phosphoribosyl)-imidazole-4-carboxamide. Phosphoribosyl-AMP + H2O <=> 5-(5-Phospho-D-ribosylaminoformimino)-1-(5-phosphoribosyl)-imidazole-4-carboxamide (R04037, EC 3.5.4.19). Catalysed by phosphoribosyl-AMP cyclohydrolase / phosphoribosyl-ATP pyrophosphohydrolase: hisI.
Step 4: 5-(5-Phospho-D-ribosylaminoformimino)-1-(5-phosphoribosyl)-imidazole-4-carboxamide <=> N-(5'-Phospho-D-1'-ribulosylformimino)-5-amino-1-(5''-phospho-D-ribosyl)-4-imidazolecarboxamide (R04640, EC 5.3.1.16). Catalysed by phosphoribosylformimino-5-aminoimidazole carboxamide ribotide isomerase: hisA (CD630_15520).
Step 5: N-(5'-Phospho-D-1'-ribulosylformimino)-5-amino-1-(5''-phospho-D-ribosyl)-4-imidazolecarboxamide <=> D-erythro-1-(Imidazol-4-yl)glycerol 3-phosphate. N-(5'-Phospho-D-1'-ribulosylformimino)-5-amino-1-(5''-phospho-D-ribosyl)-4-imidazolecarboxamide + L-Glutamine <=> D-erythro-1-(Imidazol-4-yl)glycerol 3-phosphate + 1-(5'-Phosphoribosyl)-5-amino-4-imidazolecarboxamide + L-Glutamate (R04558, EC 4.3.2.10). Catalysed by imidazole glycerol-phosphate synthase subunit HisF: hisF (CD630_15530); imidazole glycerol-phosphate synthase subunit HisH: hisH (CD630_15510).
Step 6: D-erythro-1-(Imidazol-4-yl)glycerol 3-phosphate <=> 3-(Imidazol-4-yl)-2-oxopropyl phosphate. D-erythro-1-(Imidazol-4-yl)glycerol 3-phosphate <=> 3-(Imidazol-4-yl)-2-oxopropyl phosphate + H2O (R03457, EC 4.2.1.19). Catalysed by imidazoleglycerol-phosphate dehydratase: hisB (CD630_15500).
Step 7: 3-(Imidazol-4-yl)-2-oxopropyl phosphate <=> L-Histidinol phosphate. L-Histidinol phosphate + 2-Oxoglutarate <=> 3-(Imidazol-4-yl)-2-oxopropyl phosphate + L-Glutamate (R03243, EC 2.6.1.9). Catalysed by histidinol-phosphate aminotransferase: hisC (CD630_15490), hisC (CD630_22000).
Step 8: L-Histidinol phosphate <=> L-Histidinol. L-Histidinol phosphate + H2O <=> L-Histidinol + Orthophosphate (R03013, EC 3.1.3.15). Catalysed by histidinol-phosphatase (PHP family): hisK (CD630_07370), CD630_10690, CD630_21910.
Step 9: L-Histidinol <=> L-Histidinal. L-Histidinol + NAD+ <=> L-Histidinal + NADH + H+ (R03012, EC 1.1.1.23). Catalysed by histidinol dehydrogenase: hisD (CD630_15820).
Step 10: L-Histidinal <=> L-Histidine. L-Histidinal + H2O + NAD+ <=> L-Histidine + NADH + H+ (R01163, EC 1.1.1.23). Catalysed by histidinol dehydrogenase: hisD.

[Lysine biosynthesis, succinyl-DAP pathway, aspartate => lysine (module M00016, complete in this genome)]
Step 1: L-Aspartate <=> 4-Phospho-L-aspartate. ATP + L-Aspartate <=> ADP + 4-Phospho-L-aspartate (R00480, EC 2.7.2.4). Catalysed by aspartate kinase: dapG (CD630_13220), lysC (CD630_20540).
Step 2: 4-Phospho-L-aspartate <=> L-Aspartate 4-semialdehyde. L-Aspartate 4-semialdehyde + Orthophosphate + NADP+ <=> 4-Phospho-L-aspartate + NADPH + H+ (R02291, EC 1.2.1.11). Catalysed by aspartate-semialdehyde dehydrogenase: asd (CD630_32240).
Step 3: L-Aspartate 4-semialdehyde <=> (2S,4S)-4-Hydroxy-2,3,4,5-tetrahydrodipicolinate. L-Aspartate 4-semialdehyde + Pyruvate <=> (2S,4S)-4-Hydroxy-2,3,4,5-tetrahydrodipicolinate + H2O (R10147, EC 4.3.3.7). Catalysed by 4-hydroxy-tetrahydrodipicolinate synthase: dapA2 (CD630_32230), dapA3 (CD630_32250), dapA4 (CD630_36270).
Step 4: (2S,4S)-4-Hydroxy-2,3,4,5-tetrahydrodipicolinate <=> 2,3,4,5-Tetrahydrodipicolinate. 2,3,4,5-Tetrahydrodipicolinate + NAD+ + H2O <=> (2S,4S)-4-Hydroxy-2,3,4,5-tetrahydrodipicolinate + NADH + H+ (R04198, EC 1.17.1.8). Catalysed by 4-hydroxy-tetrahydrodipicolinate reductase: dapB1 (CD630_32260), dapB2 (CD630_32290). Alternatively: 2,3,4,5-Tetrahydrodipicolinate + NADP+ + H2O <=> (2S,4S)-4-Hydroxy-2,3,4,5-tetrahydrodipicolinate + NADPH + H+ (R04199, EC 1.17.1.8). Catalysed by 4-hydroxy-tetrahydrodipicolinate reductase: dapB1, dapB2.
Step 5: 2,3,4,5-Tetrahydrodipicolinate <=> N-Succinyl-2-L-amino-6-oxoheptanedioate. Succinyl-CoA + 2,3,4,5-Tetrahydrodipicolinate + H2O <=> CoA + N-Succinyl-2-L-amino-6-oxoheptanedioate (R04365, EC 2.3.1.117). Catalysed by 2,3,4,5-tetrahydropyridine-2,6-dicarboxylate N-succinyltransferase: dapH (CD630_32270).
Step 6: N-Succinyl-2-L-amino-6-oxoheptanedioate <=> N-Succinyl-LL-2,6-diaminoheptanedioate. N-Succinyl-LL-2,6-diaminoheptanedioate + 2-Oxoglutarate <=> N-Succinyl-2-L-amino-6-oxoheptanedioate + L-Glutamate (R04475, EC 2.6.1.17). Catalysed by acetylornithine/N-succinyldiaminopimelate aminotransferase: argM (CD630_20310).
Step 7: N-Succinyl-LL-2,6-diaminoheptanedioate <=> LL-2,6-Diaminoheptanedioate. N-Succinyl-LL-2,6-diaminoheptanedioate + H2O <=> Succinate + LL-2,6-Diaminoheptanedioate (R02734, EC 3.5.1.18). Catalysed by succinyl-diaminopimelate desuccinylase: CD630_02910.
Step 8: LL-2,6-Diaminoheptanedioate <=> meso-2,6-Diaminoheptanedioate (R02735, EC 5.1.1.7). Catalysed by diaminopimelate epimerase: dapF (CD630_25900).
Step 9: meso-2,6-Diaminoheptanedioate <=> L-Lysine. meso-2,6-Diaminoheptanedioate <=> L-Lysine + CO2 (R00451, EC 4.1.1.20). Catalysed by diaminopimelate decarboxylase: CD630_18080, lysA (CD630_20530).

[Reductive acetyl-CoA pathway (Wood-Ljungdahl pathway) (module M00377, complete in this genome)]
Step 1: CO2 <=> CO. CO + H2O + 2 Oxidized ferredoxin <=> CO2 + 2 Reduced ferredoxin + 2 H+ (R07157, EC 1.2.7.4). Catalysed by anaerobic carbon-monoxide dehydrogenase iron sulfur subunit: CD630_01750; anaerobic carbon-monoxide dehydrogenase catalytic subunit: cooS (CD630_01740), cooS1 (CD630_07160).
Step 2: From the substrate of step 1: CO2 <=> Formate. CO2 + Hydrogen <=> Formate (R12754, EC 1.17.98.5). Catalysed by formate dehydrogenase (hydrogenase) / hydrogen-dependent carbon dioxide reductase: fdhF (CD630_33170); iron hydrogenase HydA2: hydA (CD630_33140).
Step 3: Formate + Tetrahydrofolate <=> 10-Formyltetrahydrofolate. Tetrahydrofolate + Formate + ATP <=> ADP + Orthophosphate + 10-Formyltetrahydrofolate (R00943, EC 6.3.4.3). Catalysed by formate--tetrahydrofolate ligase: fhs (CD630_07180).
Step 4: 10-Formyltetrahydrofolate <=> 5,10-Methenyltetrahydrofolate. 5,10-Methenyltetrahydrofolate + H2O <=> 10-Formyltetrahydrofolate + H+ (R01655, EC 3.5.4.9). Catalysed by methylenetetrahydrofolate dehydrogenase (NADP+) / methenyltetrahydrofolate cyclohydrolase: folD (CD630_07200); methenyltetrahydrofolate cyclohydrolase: fchA (CD630_07190).
Step 5: 5,10-Methenyltetrahydrofolate <=> 5,10-Methylenetetrahydrofolate. 5,10-Methylenetetrahydrofolate + NADP+ <=> 5,10-Methenyltetrahydrofolate + NADPH (R01220, EC 1.5.1.5). Catalysed by methylenetetrahydrofolate dehydrogenase (NADP+) / methenyltetrahydrofolate cyclohydrolase: folD.
Step 6: 5,10-Methylenetetrahydrofolate <=> 5-Methyltetrahydrofolate. 5-Methyltetrahydrofolate + NAD+ <=> 5,10-Methylenetetrahydrofolate + NADH + H+ (R07168, EC 1.5.1.54). Catalysed by methylenetetrahydrofolate reductase (NADH): metF (CD630_07220).
Step 7: CO + 5-Methyltetrahydrofolate => Tetrahydrofolate + Acetyl-CoA. 5-Methyltetrahydrofolate + Co(I) corrinoid protein + H+ <=> Methyl-Co(III) corrinoid protein + Tetrahydrofolate (R02289, EC 2.1.1.258). Catalysed by 5-methyltetrahydrofolate corrinoid/iron sulfur protein methyltransferase: CD630_07270. Then: Acetyl-CoA + Co(I) corrinoid protein + H+ <=> CO + Methyl-Co(III) corrinoid protein + CoA (R08433, EC 2.3.1.169). Catalysed by acetyl-CoA synthase: CD630_07280. Alternatively: Tetrahydrofolate + Acetyl-CoA <=> 5-Methyltetrahydrofolate + CoA + CO (R10243, EC 2.1.1.258, 2.3.1.169). Catalysed by acetyl-CoA decarbonylase/synthase, CODH/ACS complex subunit delta: CD630_07250; acetyl-CoA decarbonylase/synthase, CODH/ACS complex subunit gamma: CD630_07260; acetyl-CoA synthase: CD630_07280; 5-methyltetrahydrofolate corrinoid/iron sulfur protein methyltransferase: CD630_07270.

[UDP-MurNAc biosynthesis, Fru-6P => UDP-MurNAc (module M00995, complete in this genome)]
Step 1: D-Fructose 6-phosphate <=> D-Glucosamine 6-phosphate. L-Glutamine + D-Fructose 6-phosphate <=> L-Glutamate + D-Glucosamine 6-phosphate (R00768, EC 2.6.1.16). Catalysed by glutamine---fructose-6-phosphate transaminase (isomerizing): glmS (CD630_01200).
Step 2: D-Glucosamine 6-phosphate <=> alpha-D-Glucosamine 1-phosphate. alpha-D-Glucosamine 1-phosphate <=> D-Glucosamine 6-phosphate (R02060, EC 5.4.2.10). Catalysed by phosphoglucosamine mutase: glmM (CD630_01190).
Step 3: alpha-D-Glucosamine 1-phosphate <=> N-Acetyl-alpha-D-glucosamine 1-phosphate. Acetyl-CoA + alpha-D-Glucosamine 1-phosphate <=> CoA + N-Acetyl-alpha-D-glucosamine 1-phosphate (R05332, EC 2.3.1.157). Catalysed by bifunctional UDP-N-acetylglucosamine pyrophosphorylase / glucosamine-1-phosphate N-acetyltransferase: glmU (CD630_35150).
Step 4: N-Acetyl-alpha-D-glucosamine 1-phosphate <=> UDP-N-acetyl-alpha-D-glucosamine. UTP + N-Acetyl-alpha-D-glucosamine 1-phosphate <=> Diphosphate + UDP-N-acetyl-alpha-D-glucosamine (R00416, EC 2.7.7.23). Catalysed by bifunctional UDP-N-acetylglucosamine pyrophosphorylase / glucosamine-1-phosphate N-acetyltransferase: glmU.
Step 5: UDP-N-acetyl-alpha-D-glucosamine <=> UDP-N-acetyl-3-(1-carboxyvinyl)-D-glucosamine. Phosphoenolpyruvate + UDP-N-acetyl-alpha-D-glucosamine <=> UDP-N-acetyl-3-(1-carboxyvinyl)-D-glucosamine + Orthophosphate (R00660, EC 2.5.1.7). Catalysed by UDP-N-acetylglucosamine 1-carboxyvinyltransferase: murA (CD630_01230).
Step 6: UDP-N-acetyl-3-(1-carboxyvinyl)-D-glucosamine <=> UDP-N-acetylmuramate. UDP-N-acetylmuramate + NAD+ <=> UDP-N-acetyl-3-(1-carboxyvinyl)-D-glucosamine + NADH + H+ (R03191, EC 1.3.1.98). Catalysed by UDP-N-acetylmuramate dehydrogenase: murB (CD630_34020). Alternatively: UDP-N-acetylmuramate + NADP+ <=> UDP-N-acetyl-3-(1-carboxyvinyl)-D-glucosamine + NADPH + H+ (R03192, EC 1.3.1.98). Catalysed by UDP-N-acetylmuramate dehydrogenase: murB.

[Ornithine biosynthesis, glutamate => ornithine (module M00028, complete in this genome)]
Step 1: L-Glutamate <=> N-Acetyl-L-glutamate. Acetyl-CoA + L-Glutamate <=> CoA + N-Acetyl-L-glutamate (R00259, EC 2.3.1.1). Catalysed by glutamate N-acetyltransferase / amino-acid N-acetyltransferase: argJ (CD630_20330).
Step 2: N-Acetyl-L-glutamate <=> N-Acetyl-L-glutamate 5-phosphate. ATP + N-Acetyl-L-glutamate <=> ADP + N-Acetyl-L-glutamate 5-phosphate (R02649, EC 2.7.2.8). Catalysed by acetylglutamate kinase: argB (CD630_20320).
Step 3: N-Acetyl-L-glutamate 5-phosphate <=> N-Acetyl-L-glutamate 5-semialdehyde. N-Acetyl-L-glutamate 5-semialdehyde + Orthophosphate + NADP+ <=> N-Acetyl-L-glutamate 5-phosphate + NADPH + H+ (R03443, EC 1.2.1.38). Catalysed by N-acetyl-gamma-glutamyl-phosphate reductase: argC (CD630_20340).
Step 4: N-Acetyl-L-glutamate 5-semialdehyde <=> N-Acetylornithine. N-Acetylornithine + 2-Oxoglutarate <=> N-Acetyl-L-glutamate 5-semialdehyde + L-Glutamate (R02283, EC 2.6.1.11). Catalysed by acetylornithine/N-succinyldiaminopimelate aminotransferase: argM.
Step 5: N-Acetylornithine <=> L-Ornithine. N-Acetylornithine + H2O <=> Acetate + L-Ornithine (R00669, EC 3.5.1.16). Catalysed by acetylornithine deacetylase: argE (CD630_03030). Alternatively: N-Acetylornithine + L-Glutamate <=> L-Ornithine + N-Acetyl-L-glutamate (R02282, EC 2.3.1.35). Catalysed by glutamate N-acetyltransferase / amino-acid N-acetyltransferase: argJ.

[Threonine biosynthesis, aspartate => homoserine => threonine (module M00018, complete in this genome)]
Step 1: L-Aspartate <=> 4-Phospho-L-aspartate. Reaction R00480 (dapG, lysC), as in step 1 of module M00016.
Step 2: 4-Phospho-L-aspartate <=> L-Aspartate 4-semialdehyde. Reaction R02291 (asd), as in step 2 of module M00016.
Step 3: L-Aspartate 4-semialdehyde <=> L-Homoserine. L-Homoserine + NAD+ <=> L-Aspartate 4-semialdehyde + NADH + H+ (R01773, EC 1.1.1.3). Catalysed by homoserine dehydrogenase: hom1 (CD630_11660), hom2 (CD630_15800). Alternatively: L-Homoserine + NADP+ <=> L-Aspartate 4-semialdehyde + NADPH + H+ (R01775, EC 1.1.1.3). Catalysed by homoserine dehydrogenase: hom1, hom2.
Step 4: L-Homoserine <=> O-Phospho-L-homoserine. ATP + L-Homoserine <=> ADP + O-Phospho-L-homoserine (R01771, EC 2.7.1.39). Catalysed by homoserine kinase: thrB (CD630_21190).
Step 5: O-Phospho-L-homoserine <=> L-Threonine. O-Phospho-L-homoserine + H2O <=> L-Threonine + Orthophosphate (R01466, EC 4.2.3.1). Catalysed by threonine synthase: thrC (CD630_21180).

[NAD biosynthesis, aspartate => quinolinate => NAD (module M00115, complete in this genome)]
Step 1: L-Aspartate <=> Iminoaspartate. L-Aspartate + Oxygen <=> Iminoaspartate + Hydrogen peroxide (R00481, EC 1.4.3.16). Catalysed by L-aspartate oxidase: nadB (CD630_23710).
Step 2: Iminoaspartate <=> Quinolinate. Quinolinate + 2 H2O + Orthophosphate <=> Iminoaspartate + Glycerone phosphate (R04292, EC 2.5.1.72). Catalysed by quinolinate synthase: nadA (CD630_23720).
Step 3: Quinolinate <=> Nicotinate D-ribonucleotide. Nicotinate D-ribonucleotide + Diphosphate + CO2 <=> Quinolinate + 5-Phospho-alpha-D-ribose 1-diphosphate (R03348, EC 2.4.2.19). Catalysed by nicotinate-nucleotide pyrophosphorylase (carboxylating): nadC (CD630_23700).
Step 4: Nicotinate D-ribonucleotide <=> Deamino-NAD+. ATP + Nicotinate D-ribonucleotide <=> Diphosphate + Deamino-NAD+ (R03005, EC 2.7.7.18). Catalysed by nicotinate-nucleotide adenylyltransferase: nadD (CD630_25240).
Step 5: Deamino-NAD+ <=> NAD+. ATP + Deamino-NAD+ + Ammonia <=> AMP + Diphosphate + NAD+ (R00189, EC 6.3.1.5). Catalysed by NAD+ synthase: nadE (CD630_07940).

[Pentose phosphate pathway, non-oxidative phase, fructose-6P => ribose-5P (module M00007, complete in this genome)]
Step 1: D-Fructose 6-phosphate + D-Glyceraldehyde 3-phosphate <=> D-Erythrose 4-phosphate + D-Xylulose 5-phosphate (R01067, EC 2.2.1.1). Catalysed by transketolase: tkt' (CD630_23210), tkt1 (CD630_23220), tkt2 (CD630_34590), tkt3 (CD630_34600).
Step 2: D-Erythrose 4-phosphate + D-Fructose 6-phosphate <=> Sedoheptulose 7-phosphate + D-Glyceraldehyde 3-phosphate. Sedoheptulose 7-phosphate + D-Glyceraldehyde 3-phosphate <=> D-Erythrose 4-phosphate + D-Fructose 6-phosphate (R08575, EC 2.2.1.2). Catalysed by transaldolase: tal (CD630_23290).
Step 3: Sedoheptulose 7-phosphate + D-Glyceraldehyde 3-phosphate <=> D-Ribose 5-phosphate + D-Xylulose 5-phosphate (R01641, EC 2.2.1.1). Catalysed by transketolase: tkt', tkt1, tkt2, tkt3.
Step 4: D-Xylulose 5-phosphate <=> D-Ribulose 5-phosphate. D-Ribulose 5-phosphate <=> D-Xylulose 5-phosphate (R01529, EC 5.1.3.1). Catalysed by ribulose-phosphate 3-epimerase: rpe (CD630_23190), rpe1 (CD630_25750).
Step 5: D-Ribulose 5-phosphate <=> D-Ribose 5-phosphate. D-Ribose 5-phosphate <=> D-Ribulose 5-phosphate (R01056, EC 5.3.1.6). Catalysed by ribose 5-phosphate isomerase B: rpiB1 (CD630_23200), rpiB2 (CD630_34800).

[Coenzyme A biosynthesis, pantothenate => CoA (module M00120, complete in this genome)]
Step 1: Pantothenate <=> D-4'-Phosphopantothenate. ATP + Pantothenate <=> ADP + D-4'-Phosphopantothenate (R03018, EC 2.7.1.33). Catalysed by type III pantothenate kinase: coaX (CD630_35550).
Step 2: D-4'-Phosphopantothenate <=> (R)-4'-Phosphopantothenoyl-L-cysteine. CTP + D-4'-Phosphopantothenate + L-Cysteine <=> CMP + Diphosphate + (R)-4'-Phosphopantothenoyl-L-cysteine (R04231, EC 6.3.2.5). Catalysed by phosphopantothenoylcysteine decarboxylase / phosphopantothenate---cysteine ligase: coaBC (CD630_25870).
Step 3: (R)-4'-Phosphopantothenoyl-L-cysteine <=> Pantetheine 4'-phosphate. (R)-4'-Phosphopantothenoyl-L-cysteine <=> Pantetheine 4'-phosphate + CO2 (R03269, EC 4.1.1.36). Catalysed by phosphopantothenoylcysteine decarboxylase / phosphopantothenate---cysteine ligase: coaBC.
Step 4: Pantetheine 4'-phosphate <=> Dephospho-CoA. ATP + Pantetheine 4'-phosphate <=> Diphosphate + Dephospho-CoA (R03035, EC 2.7.7.3). Catalysed by pantetheine-phosphate adenylyltransferase: coaD (CD630_25580).
Step 5: Dephospho-CoA <=> CoA. ATP + Dephospho-CoA <=> ADP + CoA (R00130, EC 2.7.1.24). Catalysed by dephospho-CoA kinase: coaE (CD630_11290).

[Polyamine biosynthesis, arginine => agmatine => putrescine => spermidine (module M00133, complete in this genome)]
Step 1: L-Arginine <=> Agmatine. L-Arginine <=> Agmatine + CO2 (R00566, EC 4.1.1.19). Catalysed by arginine decarboxylase: speA (CD630_08880), CD630_35510.
Step 2: Agmatine <=> Putrescine. Agmatine + H2O <=> Putrescine + Urea (R01157, EC 3.5.3.11). Catalysed by agmatinase: speB (CD630_08910).
Step 3: New starting compound: S-Adenosyl-L-methionine <=> S-Adenosylmethioninamine. S-Adenosyl-L-methionine + H+ <=> S-Adenosylmethioninamine + CO2 (R00178, EC 4.1.1.50). Catalysed by S-adenosylmethionine decarboxylase: speH (CD630_08890).
Step 4: S-Adenosylmethioninamine + Putrescine <=> Spermidine. S-Adenosylmethioninamine + Putrescine <=> 5'-Methylthioadenosine + Spermidine (R01920, EC 2.5.1.16). Catalysed by spermidine synthase: speE (CD630_08900).

[Leucine biosynthesis, 2-oxoisovalerate => 2-oxoisocaproate (module M00432, complete in this genome)]
Step 1: 3-Methyl-2-oxobutanoic acid + Acetyl-CoA <=> alpha-Isopropylmalate. alpha-Isopropylmalate + CoA <=> Acetyl-CoA + 3-Methyl-2-oxobutanoic acid + H2O (R01213, EC 2.3.3.13). Catalysed by 2-isopropylmalate synthase: leuA (CD630_09890).
Step 2: alpha-Isopropylmalate => (2R,3S)-3-Isopropylmalate. alpha-Isopropylmalate <=> 2-Isopropylmaleate + H2O (R03968, EC 4.2.1.33). Catalysed by 3-isopropylmalate/(R)-2-methylmalate dehydratase large subunit: leuC (CD630_09900); 3-isopropylmalate/(R)-2-methylmalate dehydratase small subunit: leuD (CD630_09910). Then: (2R,3S)-3-Isopropylmalate <=> 2-Isopropylmaleate + H2O (R04001, EC 4.2.1.33). Catalysed by 3-isopropylmalate/(R)-2-methylmalate dehydratase large subunit: leuC; 3-isopropylmalate/(R)-2-methylmalate dehydratase small subunit: leuD.
Step 3: (2R,3S)-3-Isopropylmalate <=> 4-Methyl-2-oxopentanoate. (2R,3S)-3-Isopropylmalate + NAD+ <=> (2S)-2-Isopropyl-3-oxosuccinate + NADH + H+ (R04426, EC 1.1.1.85). Catalysed by 3-isopropylmalate dehydrogenase: leuB (CD630_09920). Then: 4-Methyl-2-oxopentanoate + CO2 <=> (2S)-2-Isopropyl-3-oxosuccinate (R01652). Non-enzymatic.

[Fatty acid biosynthesis, initiation (module M00082, complete in this genome)]
Step 1: Acetyl-CoA <=> Malonyl-CoA. ATP + Acetyl-CoA + HCO3- <=> ADP + Orthophosphate + Malonyl-CoA (R00742, EC 6.4.1.2). Catalysed by acetyl-CoA carboxylase, biotin carboxylase subunit: accC (CD630_19380); acetyl-CoA carboxylase carboxyl transferase subunit alpha: accA (CD630_19360); acetyl-CoA carboxylase carboxyl transferase subunit beta: accD (CD630_19370); acetyl-CoA carboxylase biotin carboxyl carrier protein: accB (CD630_19390).
Step 2: Malonyl-CoA <=> Malonyl-[acyl-carrier protein]. Malonyl-CoA + Acyl-carrier protein <=> CoA + Malonyl-[acyl-carrier protein] (R01626, EC 2.3.1.39). Catalysed by [acyl-carrier-protein] S-malonyltransferase: fabD (CD630_11810).
Step 3: From the substrate of step 1: Acetyl-CoA <=> Acetyl-[acyl-carrier protein]. Reaction R01624. No gene is listed for this step.
Step 4: Acetyl-[acyl-carrier protein] + Malonyl-[acyl-carrier protein] <=> Acetoacetyl-[acp]. Reaction R04355 (fabF), as in step 1 of module M00083.
- Alternative to steps 3-4: Acetyl-CoA + Malonyl-[acyl-carrier protein] <=> Acetoacetyl-[acp]. Acetyl-CoA + Malonyl-[acyl-carrier protein] <=> Acetoacetyl-[acp] + CoA + CO2 (R10707, EC 2.3.1.180). Catalysed by 3-oxoacyl-[acyl-carrier-protein] synthase III: fabH (CD630_11790).
